model_modified (SysBioChalmers/EnzymeConstrained_humanModels): Fatty acid activation (cytosolic)
Organism: Homo sapiens
59 reactions and 6 genes.

reaction | equation | compartment | EC | gene rule | PMID
HMR_0188: Long-Chain-Fatty-Acid Coenzyme A Ligase | AMP + lauroyl-CoA + PPi <=> ATP + CoA + lauric acid | cytosol | 6.2.1.3 | ACSL4 or ACSL3 or SLC27A2 or ACSL1 or ACSL5 | -
HMR_0192: Long-Chain-Fatty-Acid Coenzyme A Ligase | AMP + PPi + tridecanoyl-CoA <=> ATP + CoA + tridecylic acid | cytosol | 6.2.1.3 | ACSL4 or ACSL3 or SLC27A2 or ACSL1 or ACSL5 | -
HMR_0196 | AMP + myristoyl-CoA + PPi <=> ATP + CoA + myristic acid | cytosol | 6.2.1.3 | ACSL4 or ACSL3 or SLC27A2 or ACSL1 or ACSL5 | -
HMR_0200: Long-Chain-Fatty-Acid Coenzyme A Ligase | (9E)-tetradecenoic acid + ATP + CoA <=> (9E)-tetradecenoyl-CoA + AMP + PPi | cytosol | 6.2.1.3 | ACSL4 or ACSL3 or SLC27A2 or ACSL1 or ACSL5 | -
HMR_0204: Long-Chain-Fatty-Acid Coenzyme A Ligase | (7Z)-tetradecenoic acid + ATP + CoA <=> (7Z)-tetradecenoyl-CoA + AMP + PPi | cytosol | 6.2.1.3 | ACSL4 or ACSL3 or SLC27A2 or ACSL1 or ACSL5 | -
HMR_0209: Long-Chain-Fatty-Acid Coenzyme A Ligase | 5-tetradecenoyl-CoA + AMP + PPi <=> ATP + CoA + physeteric acid | cytosol | 6.2.1.3 | ACSL4 or ACSL3 or SLC27A2 or ACSL1 or ACSL5 | -
HMR_0213 | AMP + pentadecanoyl-CoA + PPi <=> ATP + CoA + pentadecylic acid | cytosol | 6.2.1.3 | ACSL4 or ACSL3 or SLC27A2 or ACSL1 or ACSL5 | -
HMR_0217 | AMP + palmitoyl-CoA + PPi <=> ATP + CoA + palmitate | cytosol | 6.2.1.3 | ACSL4 or ACSL3 or SLC27A2 or ACSL1 or ACSL5 | 8584017, 10548543, 17379924, 17681178
HMR_0226 | AMP + palmitoleoyl-CoA + PPi <=> ATP + CoA + palmitolate | cytosol | 6.2.1.3 | ACSL4 or ACSL3 or SLC27A2 or ACSL1 or ACSL5 | 8584017, 9784915, 10479480
HMR_0233: Long-Chain-Fatty-Acid Coenzyme A Ligase | 7-hexadecenoyl-CoA + AMP + PPi <=> 7-palmitoleic acid + ATP + CoA | cytosol | 6.2.1.3 | ACSL4 or ACSL3 or SLC27A2 or ACSL1 or ACSL5 | -
HMR_0237 | AMP + heptadecanoyl-CoA + PPi <=> ATP + CoA + margaric acid | cytosol | 6.2.1.3 | ACSL4 or ACSL3 or SLC27A2 or ACSL1 or ACSL5 | -
HMR_0241: Long-Chain-Fatty-Acid Coenzyme A Ligase | (10Z)-heptadecenoic acid + ATP + CoA <=> (10Z)-heptadecenoyl-CoA + AMP + PPi | cytosol | 6.2.1.3 | ACSL4 or ACSL3 or SLC27A2 or ACSL1 or ACSL5 | -
HMR_0245: Long-Chain-Fatty-Acid Coenzyme A Ligase | 9-heptadecenoyl-CoA + AMP + PPi <=> 9-heptadecylenic acid + ATP + CoA | cytosol | 6.2.1.3 | ACSL4 or ACSL3 or SLC27A2 or ACSL1 or ACSL5 | -
HMR_0249 | AMP + PPi + stearoyl-CoA <=> ATP + CoA + stearate | cytosol | 6.2.1.3 | ACSL4 or ACOT2 or ACSL3 or SLC27A2 or ACSL1 or ACSL5 | 8584017
HMR_0255: Long-Chain-Fatty-Acid Coenzyme A Ligase | (13Z)-octadecenoic acid + ATP + CoA <=> (13Z)-octadecenoyl-CoA + AMP + PPi | cytosol | 6.2.1.3 | ACSL4 or ACSL3 or SLC27A2 or ACSL1 or ACSL5 | -
HMR_0271: Long-Chain-Fatty-Acid Coenzyme A Ligase | (13Z)-octadecenoyl-CoA + AMP + PPi <=> (7Z)-octadecenoic acid + ATP + CoA | cytosol | 6.2.1.3 | ACSL4 or ACSL3 or SLC27A2 or ACSL1 or ACSL5 | -
HMR_0259 | AMP + cis-vaccenoyl-CoA + PPi <=> ATP + cis-vaccenic acid + CoA | cytosol | 6.2.1.3 | ACSL4 or ACSL3 or SLC27A2 or ACSL1 or ACSL5 | -
HMR_0263 | ATP + CoA + oleate => AMP + oleoyl-CoA + PPi | cytosol | 6.2.1.3 | ACSL4 or ACSL3 or SLC27A2 or ACSL1 or ACSL5 | 8584017
HMR_0267: Long-Chain-Fatty-Acid Coenzyme A Ligase | (9E)-octadecenoyl-CoA + AMP + PPi <=> ATP + CoA + elaidate | cytosol | 6.2.1.3 | ACSL4 or ACSL3 or SLC27A2 or ACSL1 or ACSL5 | -
HMR_0275 | (6Z,9Z)-octadecadienoic acid + ATP + CoA <=> (6Z,9Z)-octadecadienoyl-CoA + AMP + PPi | cytosol | 6.2.1.3 | ACSL4 or ACSL3 or SLC27A2 or ACSL1 or ACSL5 | -
HMR_0279: Long-Chain-Fatty-Acid Coenzyme A Ligase | AMP + nonadecanoyl-CoA + PPi <=> ATP + CoA + nonadecylic acid | cytosol | 6.2.1.3 | ACSL4 or ACSL3 or SLC27A2 or ACSL1 or ACSL5 | -
HMR_0283 | AMP + eicosanoyl-CoA + PPi <=> ATP + CoA + eicosanoate | cytosol | 6.2.1.3 | ACSL4 or ACSL3 or SLC27A2 or ACSL1 or ACSL5 | -
HMR_0289: Long-Chain-Fatty-Acid Coenzyme A Ligase | (13Z)-eicosenoic acid + ATP + CoA <=> (13Z)-eicosenoyl-CoA + AMP + PPi | cytosol | 6.2.1.3 | ACSL4 or ACSL3 or SLC27A2 or ACSL1 or ACSL5 | -
HMR_0293: Long-Chain-Fatty-Acid Coenzyme A Ligase | (11Z)-eicosenoyl-CoA + AMP + PPi <=> ATP + cis-gondoic acid + CoA | cytosol | 6.2.1.3 | ACSL4 or ACSL3 or SLC27A2 or ACSL1 or ACSL5 | -
HMR_0297: Long-Chain-Fatty-Acid Coenzyme A Ligase | 9-eicosenoic acid + ATP + CoA <=> 9-eicosenoyl-CoA + AMP + PPi | cytosol | 6.2.1.3 | ACSL4 or ACSL3 or SLC27A2 or ACSL1 or ACSL5 | -
HMR_0301: Long-Chain-Fatty-Acid Coenzyme A Ligase | (8Z,11Z)-eicosadienoyl-CoA + AMP + PPi <=> 8,11-eicosadienoic acid + ATP + CoA | cytosol | 6.2.1.3 | ACSL4 or ACSL3 or SLC27A2 or ACSL1 or ACSL5 | -
HMR_0305: Long-Chain-Fatty-Acid Coenzyme A Ligase | (5Z,8Z,11Z)-eicosatrienoyl-CoA + AMP + H+ + PPi <=> ATP + CoA + mead acid | cytosol | 6.2.1.3 | ACSL4 or ACSL3 or SLC27A2 or ACSL1 or ACSL5 | -
HMR_0309: Long-Chain-Fatty-Acid Coenzyme A Ligase | AMP + heneicosanoyl-CoA + PPi <=> ATP + CoA + henicosanoic acid | cytosol | 6.2.1.3 | ACSL4 or ACSL3 or SLC27A2 or ACSL1 or ACSL5 | -
HMR_0313 | AMP + docosanoyl-CoA + PPi <=> ATP + behenic acid + CoA | cytosol | 6.2.1.3 | ACSL4 or ACSL3 or SLC27A2 or ACSL1 or ACSL5 | -
HMR_0319: Long-Chain-Fatty-Acid Coenzyme A Ligase | (13Z)-docosenoyl-CoA + AMP + PPi <=> ATP + cis-erucic acid + CoA | cytosol | 6.2.1.3 | ACSL4 or ACSL3 or SLC27A2 or ACSL1 or ACSL5 | -
HMR_0323: Long-Chain-Fatty-Acid Coenzyme A Ligase | (11Z)-docosenoyl-CoA + AMP + PPi <=> ATP + cis-cetoleic acid + CoA | cytosol | 6.2.1.3 | ACSL4 or ACSL3 or SLC27A2 or ACSL1 or ACSL5 | -
HMR_0327: Long-Chain-Fatty-Acid Coenzyme A Ligase | AMP + PPi + tricosanoyl-CoA <=> ATP + CoA + tricosanoic acid | cytosol | 6.2.1.3 | ACSL4 or ACSL3 or SLC27A2 or ACSL1 or ACSL5 | -
HMR_0331 | AMP + PPi + tetracosanoyl-CoA <=> ATP + CoA + lignocerate | cytosol | 6.2.1.3 | ACSL4 or ACSL3 or SLC27A2 or ACSL1 or ACSL5 | -
HMR_0337 | (15Z)-tetracosenoyl-CoA + AMP + PPi <=> ATP + CoA + nervonic acid | cytosol | 6.2.1.3 | ACSL4 or ACSL3 or SLC27A2 or ACSL1 or ACSL5 | -
HMR_0341 | AMP + hexacosanoyl-CoA + PPi <=> ATP + cerotic acid + CoA | cytosol | 6.2.1.3 | ACSL4 or ACSL3 or SLC27A2 or ACSL1 or ACSL5 | -
HMR_0345: Long-Chain-Fatty-Acid Coenzyme A Ligase | AMP + hexacosenoyl-CoA + PPi <=> ATP + CoA + ximenic acid | cytosol | 6.2.1.3 | ACSL4 or ACSL3 or SLC27A2 or ACSL1 or ACSL5 | -
HMR_0349 | AMP + linolenoyl-CoA + PPi <=> ATP + CoA + linolenate | cytosol | 6.2.1.3 | ACSL4 or ACSL3 or SLC27A2 or ACSL1 or ACSL5 | -
HMR_0353 | (6Z,9Z,12Z,15Z)-octadecatetraenoyl-CoA + AMP + PPi <=> ATP + CoA + stearidonic acid | cytosol | 6.2.1.3 | ACSL4 or ACSL3 or SLC27A2 or ACSL1 or ACSL5 | -
HMR_0357 | (8Z,11Z,14Z,17Z)-eicosatetraenoyl-CoA + AMP + PPi <=> ATP + CoA + omega-3-arachidonic acid | cytosol | 6.2.1.3 | ACSL4 or ACSL3 or SLC27A2 or ACSL1 or ACSL5 | -
HMR_0361 | (5Z,8Z,11Z,14Z,17Z)-eicosapentaenoyl-CoA + AMP + PPi <=> ATP + CoA + EPA | cytosol | 6.2.1.3 | ACSL4 or ACSL3 or SLC27A2 or ACSL1 or ACSL5 | 10479480, 9784915
HMR_0365 | (7Z,10Z,13Z,16Z,19Z)-docosapentaenoyl-CoA + AMP + PPi <=> ATP + CoA + DPA | cytosol | 6.2.1.3 | ACSL4 or ACSL3 or SLC27A2 or ACSL1 or ACSL5 | -
HMR_0369 | (9Z,12Z,15Z,18Z,21Z)-TPA + ATP + CoA <=> (9Z,12Z,15Z,18Z,21Z)-tetracosapentaenoyl-CoA + AMP + PPi | cytosol | 6.2.1.3 | ACSL4 or ACSL3 or SLC27A2 or ACSL1 or ACSL5 | -
HMR_0373 | (6Z,9Z,12Z,15Z,18Z,21Z)-THA + ATP + CoA <=> (6Z,9Z,12Z,15Z,18Z,21Z)-tetracosahexaenoyl-CoA + AMP + PPi | cytosol | 6.2.1.3 | ACSL4 or ACSL3 or SLC27A2 or ACSL1 or ACSL5 | 9784915
HMR_0377 | (4Z,7Z,10Z,13Z,16Z,19Z)-docosahexaenoyl-CoA + AMP + PPi <=> ATP + CoA + DHA | cytosol | 6.2.1.3 | ACSL4 or ACSL3 or SLC27A2 or ACSL1 or ACSL5 | -
HMR_0381: Long-Chain-Fatty-Acid Coenzyme A Ligase | (11Z,14Z,17Z)-eicosatrienoic acid + ATP + CoA <=> (11Z,14Z,17Z)-eicosatrienoyl-CoA + AMP + PPi | cytosol | 6.2.1.3 | ACSL4 or ACSL3 or SLC27A2 or ACSL1 or ACSL5 | -
HMR_0385: Long-Chain-Fatty-Acid Coenzyme A Ligase | 13,16,19-docosatrienoic acid + ATP + CoA <=> 13,16,19-docosatrienoyl-CoA + AMP + PPi | cytosol | 6.2.1.3 | ACSL4 or ACSL3 or SLC27A2 or ACSL1 or ACSL5 | -
HMR_0389: Long-Chain-Fatty-Acid Coenzyme A Ligase | 10,13,16,19-docosatetraenoic acid + ATP + CoA <=> 10,13,16,19-docosatetraenoyl-CoA + AMP + PPi | cytosol | 6.2.1.3 | ACSL4 or ACSL3 or SLC27A2 or ACSL1 or ACSL5 | -
HMR_0393: Long-Chain-Fatty-Acid Coenzyme A Ligase | 12,15,18,21-tetracosatetraenoic acid + ATP + CoA <=> 12,15,18,21-tetracosatetraenoyl-CoA + AMP + PPi | cytosol | 6.2.1.3 | ACSL4 or ACSL3 or SLC27A2 or ACSL1 or ACSL5 | -
HMR_0397 | AMP + linoleoyl-CoA + PPi <=> ATP + CoA + linoleate | cytosol | 6.2.1.3 | ACSL4 or ACSL3 or SLC27A2 or ACSL1 or ACSL5 | 8584017
HMR_0401 | AMP + gamma-linolenoyl-CoA + PPi <=> ATP + CoA + gamma-linolenate | cytosol | 6.2.1.3 | ACSL4 or ACSL3 or SLC27A2 or ACSL1 or ACSL5 | 8584017
HMR_0405 | AMP + dihomo-gamma-linolenoyl-CoA + PPi <=> ATP + CoA + dihomo-gamma-linolenate | cytosol | 6.2.1.3 | ACSL4 or ACSL3 or SLC27A2 or ACSL1 or ACSL5 | -
HMR_0409 | AMP + arachidonyl-CoA + PPi <=> arachidonate + ATP + CoA | cytosol | 6.2.1.3 | ACSL4 or ACSL3 or SLC27A2 or ACSL1 or ACSL5 | 8584017, 12525535, 11889465
HMR_0413 | (7Z,10Z,13Z,16Z)-docosatetraenoyl-CoA + AMP + PPi <=> adrenic acid + ATP + CoA | cytosol | 6.2.1.3 | ACSL4 or ACSL3 or SLC27A2 or ACSL1 or ACSL5 | -
HMR_0417 | (9Z,12Z,15Z,18Z)-TTA + ATP + CoA <=> (9Z,12Z,15Z,18Z)-tetracosatetraenoyl-CoA + AMP + PPi | cytosol | 6.2.1.3 | ACSL4 or ACSL3 or SLC27A2 or ACSL1 or ACSL5 | -
HMR_0421 | (6Z,9Z,12Z,15Z,18Z)-TPA + ATP + CoA <=> (6Z,9Z,12Z,15Z,18Z)-tetracosapentaenoyl-CoA + AMP + PPi | cytosol | 6.2.1.3 | ACSL4 or ACSL3 or SLC27A2 or ACSL1 or ACSL5 | 10479480, 9784915
HMR_0425 | (4Z,7Z,10Z,13Z,16Z)-DPA + ATP + CoA <=> (4Z,7Z,10Z,13Z,16Z)-docosapentaenoyl-CoA + AMP + PPi | cytosol | 6.2.1.3 | ACSL4 or ACSL3 or SLC27A2 or ACSL1 or ACSL5 | -
HMR_0429: Long-Chain-Fatty-Acid Coenzyme A Ligase | (11Z,14Z)-eicosadienoic acid + ATP + CoA <=> (11Z,14Z)-eicosadienoyl-CoA + AMP + PPi | cytosol | 6.2.1.3 | ACSL4 or ACSL3 or SLC27A2 or ACSL1 or ACSL5 | -
HMR_0433: Long-Chain-Fatty-Acid Coenzyme A Ligase | (13Z,16Z)-docosadienoic acid + ATP + CoA <=> (13Z,16Z)-docosadienoyl-CoA + AMP + PPi | cytosol | 6.2.1.3 | ACSL4 or ACSL3 or SLC27A2 or ACSL1 or ACSL5 | -
HMR_0437: Long-Chain-Fatty-Acid Coenzyme A Ligase | 10,13,16-docosatrienoyl-CoA + AMP + PPi <=> 10,13,16-docosatriynoic acid + ATP + CoA | cytosol | 6.2.1.3 | ACSL4 or ACSL3 or SLC27A2 or ACSL1 or ACSL5 | -